One subsystem of Path2Models BMID000000142346, a genome-scale metabolic model of Alteromonas macleodii ATCC 27126: 1 reaction and 1 gene.
The model assigns no subsystems; reactions are grouped by the KEGG pathway of their KEGG reaction, so a group may be only a fragment of its pathway. Arrows are two-way because the pipeline did not curate directions.

1. FMNH2:NAD+ oxidoreductase, EC 1.5.1.-, 1.5.1.29, 1.5.1.39, 1.5.1.41, 1.5.1.42
   2 H(+) + NADH(2-) + flavin mononucleotide ⇌ FMNH2 + NAD(+)  (intracellular)
   Genes: MASE_16960

Subsystem: Biosynthesis of type II polyketide products